1520808.0 (lanl/friendlyNets): Glycolysis / Gluconeogenesis
Organism: Butyrivibrio sp. INlla14
12 reactions and 17 genes.
The model file names no subsystems; reactions are grouped by the subsystem or pathway that their identifiers have in BiGG, VMH, KEGG or MetaCyc, so a group may be only a fragment of its pathway.

1. ATP:oxaloacetate carboxy-lyase (transphosphorylating;phosphoenolpyruvate-forming) (rxn00247_c0), EC 4.1.1.49
   Oxaloacetate + ATP => CO2 + Phosphoenolpyruvate + ADP  (cytosol)
   Genes: SCY68470.1

2. 2-phospho-D-glycerate hydro-lyase (phosphoenolpyruvate-forming) (rxn00459_c0), EC 4.2.1.11
   2-Phospho-D-glycerate <=> H2O + Phosphoenolpyruvate  (cytosol)
   Genes: SCY66224.1

3. D-Glyceraldehyde-3-phosphate:NAD+ oxidoreductase(phosphorylating) (rxn00781_c0), EC 1.2.1.12, 1.2.1.59
   NAD + Phosphate + Glyceraldehyde3-phosphate <=> 1,3-Bisphospho-D-glycerate + NADH + H+  (cytosol)
   Genes: SCY07921.1

4. ATP:3-phospho-D-glycerate 1-phosphotransferase (rxn01100_c0), EC 2.7.2.3
   3-Phosphoglycerate + ATP <=> ADP + 1,3-Bisphospho-D-glycerate  (cytosol)
   Genes: SCY07945.1

5. beta-D-Glucose 6-phosphate ketol-isomerase (rxn02380_c0), EC 5.3.1.9
   beta-D-Glucose 6-phosphate <=> D-fructose-6-phosphate  (cytosol)
   Genes: SCX91921.1

6. (S)-Lactate:NAD+ oxidoreductase (rxn00499_c0), EC 1.1.1.27
   NAD + L-Lactate <=> NADH + Pyruvate + H+  (cytosol)
   Genes: SCY56025.1

7. ATP:pyruvate 2-O-phosphotransferase (rxn00148_c0), EC 2.7.1.40
   ATP + Pyruvate => ADP + Phosphoenolpyruvate + H+  (cytosol)
   Genes: SCY68585.1

8. pyruvate:thiamin diphosphate acetaldehydetransferase (decarboxylating) (rxn00011_c0), EC 1.2.4.1, 2.2.1.6, 4.1.1.1
   Pyruvate + TPP + H+ => 2-Hydroxyethyl-ThPP + CO2  (cytosol)
   Genes: (SCY71059.1 or SCX83339.1) and (SCY30150.1 or SCY74455.1 or SCY71075.1)

9. D-glyceraldehyde-3-phosphate aldose-ketose-isomerase (rxn00747_c0), EC 5.3.1.1
   Glyceraldehyde3-phosphate <=> Glycerone-phosphate  (cytosol)
   Genes: SCY07974.1

10. 2-Phospho-D-glycerate 2,3-phosphomutase (rxn01106_c0), EC 5.4.2.1, 5.4.2.11, 5.4.2.12
   2-Phospho-D-glycerate <=> 3-Phosphoglycerate  (cytosol)
   Genes: SCY31185.1 or SCX97008.1

11. Acetate:CoA ligase (AMP-forming) (rxn00175_c0), EC 6.2.1.1
   ATP + CoA + Acetate => PPi + AMP + Acetyl-CoA + H+  (cytosol)
   Genes: SCY31603.1

12. D-glucose 1-epimerase (rxn01171_c0), EC 5.1.3.3
   D-Glucose <=> beta-D-Glucose  (cytosol)
   Genes: SCY29343.1